Fructose and mannose metabolism in an organism or community that the file does not name
Subsystem of AAA278I18 (joshamilton/Hamilton_acI_2017), a genome-scale metabolic model of an organism or community that the file does not name. It holds 4 reactions and 5 genes.
The model file names no subsystems; reactions are grouped by the subsystem or pathway that their identifiers have in BiGG, VMH, KEGG or MetaCyc, so a group may be only a fragment of its pathway.

- GDP-L-fucose ⇌ GDP-4-dehydro-D-rhamnose in the cytosol. GDP-L-fucose:NADP+ 4-oxidoreductase (3,5-epimerizing) (EC 1.1.1.271), encoded by AAA278I18_CDS_1725.
- D-fructose-1-phosphate ⇌ Glycerone-phosphate + D-Glyceraldehyde in the cytosol. D-Fructose 1-phosphate D-glyceraldehyde-3-phosphate-lyase (EC 4.1.2.13), encoded by AAA278I18_CDS_1709.
- GDP-mannose → GDP-4-dehydro-D-rhamnose in the cytosol. GDPmannose 4,6-hydro-lyase (EC 4.2.1.47), encoded by AAA278I18_CDS_1723.
- D-mannose-6-phosphate ⇌ D-Mannose1-phosphate in the cytosol. D-Mannose 6-phosphate 1,6-phosphomutase (EC 5.4.2.8), encoded by AAA278I18_CDS_1816 or AAA278I18_CDS_1465.

Genes: AAA278I18_CDS_1725, AAA278I18_CDS_1709, AAA278I18_CDS_1723, AAA278I18_CDS_1816, AAA278I18_CDS_1465